One subsystem of GCA_000026225.1 (dienerlab/2026_strain_course), a genome-scale metabolic model of an organism or community that the file does not name: 3 reactions and 6 genes.

reaction | equation | compartment | EC | gene rule | PMID
3-oxoadipate:NAD+ oxidoreductase | H+ + NADH + Maleylacetate => NAD + 3-Oxoadipate | cytosol | 1.3.1.32 | CU928158_2_1428 or CU928158_2_1459 or CU928158_2_1518 or CU928158_2_2914 or CU928158_2_3404 or CU928158_2_382 | -
3-oxoadipate:NADP+ oxidoreductase | H+ + NADPH + Maleylacetate => NADP + 3-Oxoadipate | cytosol | 1.3.1.32 | CU928158_2_1428 or CU928158_2_1459 or CU928158_2_1518 or CU928158_2_2914 or CU928158_2_3404 or CU928158_2_382 | -
maleylacetate reductase | H+ + NADH + 5-Methylmaleylacetate => NAD + 2-Methyl-3-oxoadipate | cytosol | 1.3.1.32 | CU928158_2_1428 or CU928158_2_1459 or CU928158_2_1518 or CU928158_2_2914 or CU928158_2_3404 or CU928158_2_382 | -

Subsystem: 4-aminophenol degradation